A KEGG organism pathway
Organism: Nitrosomonas sp. Is79A3 (Prokaryotes > Bacteria > Betaproteobacteria > Nitrosomonas)
Derived from the reference map by orthology, which does not show that the pathway is active here.
Only part of this genome's gene assignments is listed here.

Genes:
  Nit79A3_2234: DNA ligase [K01972; EC 6.5.1.2]
  Nit79A3_3095: replicative DNA helicase [K02314; EC 5.6.2.3]
  Nit79A3_0257: DNA primase [K02316; EC 2.7.7.101]
  Nit79A3_1314: DNA polymerase I [K02335; EC 2.7.7.7]
  Nit79A3_0854: DNA polymerase III, alpha subunit [K02337; EC 2.7.7.7]
  Nit79A3_0002: DNA polymerase III, beta subunit [K02338; EC 2.7.7.7]
  Nit79A3_2035: DNA polymerase III chi subunit HolC [K02339; EC 2.7.7.7]
  Nit79A3_2727: DNA polymerase III, delta subunit [K02340; EC 2.7.7.7]
  Nit79A3_1572: DNA polymerase III, delta prime subunit [K02341; EC 2.7.7.7]
  Nit79A3_0341: DNA polymerase III, epsilon subunit [K02342; EC 2.7.7.7]
  Nit79A3_1632: DNA polymerase III, epsilon subunit [K02342; EC 2.7.7.7]
  Nit79A3_2299: DNA polymerase III, epsilon subunit [K02342; EC 2.7.7.7]
  Nit79A3_1726: DNA polymerase III, subunits gamma and tau [K02343; EC 2.7.7.7]
  Nit79A3_1381: single-strand binding protein [K03111]
  Nit79A3_2439: single-strand binding protein [K03111]
  Nit79A3_3172: single-strand binding protein [K03111]
  Nit79A3_1631: Ribonuclease H [K03469; EC 3.1.26.4]
  Nit79A3_3480: ribonuclease HII/HIII [K03470; EC 3.1.26.4]

The pathway described above: DNA replication - Nitrosomonas sp. Is79A3
KEGG pathway nii03030
Class: Genetic Information Processing > Replication and repair
